Nitrogen cycle - Solidesulfovibrio sp. DCME
KEGG pathway soli01310
Organism: Solidesulfovibrio sp. DCME (Prokaryotes > Bacteria > Thermodesulfobacteriota > Solidesulfovibrio)
The steps and any description are KEGG's general ones. This genome's genes are matched to them by orthology.
Only part of this genome's gene assignments is listed here.
Class: Pathway map

Reactions
Nitrogen => Ammonia. 16 ATP + Nitrogen + 8 Reduced ferredoxin + 8 H+ + 16 H2O <=> 16 Orthophosphate + 16 ADP + 8 Oxidized ferredoxin + 2 Ammonia + Hydrogen (R05185, EC 1.18.6.1). Catalysed by nitrogenase iron protein NifH: nifH (ACP59X_09155), nifH (ACP59X_20700).
Nitrite => Ammonia. Ammonia + 2 H2O + 6 Ferricytochrome c <=> Nitrite + 6 Ferrocytochrome c + 6 H+ (R05712, EC 1.7.2.2). Catalysed by cytochrome c nitrite reductase small subunit: nrfH (ACP59X_05720).
